De Novo Triacylglycerol Biosynthesis TG(14:0/20:3(8Z,11Z,14Z)/22:1(13Z)) (SMP0064251, PW065261)

Organism: Mus musculus
Category: Metabolite Pathway / Metabolic
Propagated by homology from SMP0032491

Description:
A triglyceride (TG, triacylglycerol, TAG, or triacylglyceride) is an ester derived from glycerol and three fatty acids. Triglycerides are the main constituents of body fat in humans and other animals, as well as vegetable fat. They are also present in the blood to enable the bidirectional transference of adipose fat and blood glucose from the liver, and are a major component of human skin oils (Wikipedia). De novo biosynthesis of triglycerides is also known as the phosphatidic acid pathway, and it is mainly associated with the liver and adipose tissue. All membrane-localized enzymes are coloured dark green in the image. First, dihydroxyacetone phosphate (or glycerone phosphate) from glycolysis is used by the cytosolic enzyme glycerol-3-phosphate dehydrogenase [NAD(+)] to synthesize sn-glycerol 3-phosphate. Second, the mitochondrial outer membrane enzyme glycerol-3-phosphate acyltransferase esterifies an acyl-group to the sn-1 position of sn-glycerol 3-phosphate to form 1-acyl-sn-glycerol 3-phosphate (lysophosphatidic acid or LPA). The next three steps are localized to the endoplasmic reticulum membrane. The enzyme 1-acyl-sn-glycerol-3-phosphate acyltransferase converts LPA into phosphatidic acid (1,2-diacyl-sn-glycerol 3-phosphate) by esterifying an acyl-group to the sn-2 position of the glycerol backbone. Next, magnesium-dependent phosphatidate phosphatase catalyzes the conversion of phosphatidic acid into diacylglycerol. Last, the enzyme diacylglycerol O-acyltransferase synthesizes triacylglycerol from diacylglycerol and a fatty acyl-CoA.

Reactions:
1. NADH + Dihydroxyacetone phosphate + Hydrogen Ion => NAD + Glycerol 3-phosphate; catalyst: Glycerol-3-phosphate dehydrogenase [NAD(+)], cytoplasmic (Gpd1)
2. Tetradecanoyl-CoA + Glycerol 3-phosphate => Coenzyme A + LPA(14:0/0:0); catalyst: Glycerol-3-phosphate acyltransferase 1, mitochondrial (Gpam)
3. Transport: LPA(14:0/0:0) [Mitochondrial Outer Membrane] => LPA(14:0/0:0) [Endoplasmic Reticulum Membrane]
4. Dihomo-gamma-Linolenoyl-CoA + LPA(14:0/0:0) => Coenzyme A + PA(14:0/20:3(8Z,11Z,14Z)); catalyst: 1-acyl-sn-glycerol-3-phosphate acyltransferase beta (Agpat2)
5. Water + PA(14:0/20:3(8Z,11Z,14Z)) => DG(14:0/20:3(8Z,11Z,14Z)/0:0) + Phosphate; catalyst: Phosphatidate phosphatase LPIN1 (Lpin1)
6. DG(14:0/20:3(8Z,11Z,14Z)/0:0) + Erucoyl-CoA => Coenzyme A + TG(14:0/20:3(8Z,11Z,14Z)/22:1(13Z)); catalyst: Diacylglycerol O-acyltransferase 1 (Dgat1)

Linked pathways:
Glycolysis via Dihydroxyacetone phosphate

Proteins:
Diacylglycerol O-acyltransferase 1 (Dgat1, Q9Z2A7); Glycerol-3-phosphate acyltransferase 1, mitochondrial (Gpam, Q61586); Phosphatidate phosphatase LPIN1 (Lpin1, Q91ZP3); 1-acyl-sn-glycerol-3-phosphate acyltransferase beta (Agpat2, Q8K3K7); Glycerol-3-phosphate dehydrogenase [NAD(+)], cytoplasmic (Gpd1, P13707)

Metabolites:
Coenzyme A; DG(14:0/20:3(8Z,11Z,14Z)/0:0); Dihomo-gamma-Linolenoyl-CoA; Dihydroxyacetone phosphate; Erucoyl-CoA; Glycerol 3-phosphate; Hydrogen Ion; LPA(14:0/0:0); NAD; NADH; PA(14:0/20:3(8Z,11Z,14Z)); Phosphate; TG(14:0/20:3(8Z,11Z,14Z)/22:1(13Z)); Tetradecanoyl-CoA; Water

References:
PMID 8944226, PMID 3027100, PMID 3755721, PMID 3015943, PMID 11792863, PMID 11138012, PMID 16141072